NP_bin_17_pep (JianfengLiu1/Biohydrogen_GEMs_iMeta): Amino acids and related molecules
Organism: an organism or community that the file does not name
8 reactions and 8 genes.
The model file names no subsystems; reactions are grouped by the subsystem or pathway that their identifiers have in BiGG, VMH, KEGG or MetaCyc, so a group may be only a fragment of its pathway.

1. Dihydroxy acid dehydratase  2 3 dihydroxy 3 methylpentanoate
   (R)-2,3-Dihydroxy-3-methylpentanoate → R 2 Oxo 3 methylpentanoate + H2O  (cytosol)
   Genes: NP_bin_17_GM000677

2. Isoleucine dehydrogenase, EC 1.4.1.20, 1.4.1.9
   H2O + L-Isoleucine + Nicotinamide adenine dinucleotide ⇌ R 2 Oxo 3 methylpentanoate + H+ + Nicotinamide adenine dinucleotide - reduced + Ammonium  (cytosol)

3. Imidazole glycerol 3 phosphate synthase, EC 2.4.2.-, 4.1.3.-
   L-Glutamine + 5-[(5-phospho-1-deoxyribulos-1-ylamino)methylideneamino]-1-(5-phosphoribosyl)imidazole-4-carboxamide → 5-Amino-1-(5-Phospho-D-ribosyl)imidazole-4-carboxamide + D-erythro-1-(Imidazol-4-yl)glycerol 3-phosphate + L-Glutamate + H+  (cytosol)
   Genes: NP_bin_17_GM000422

4. Imidazoleglycerol phosphate dehydratase, EC 4.2.1.19
   D-erythro-1-(Imidazol-4-yl)glycerol 3-phosphate → H2O + 3-(Imidazol-4-yl)-2-oxopropyl phosphate  (cytosol)
   Genes: NP_bin_17_GM001571

5. Histidinol phosphate transaminase, EC 2.6.1.9
   L-Glutamate + 3-(Imidazol-4-yl)-2-oxopropyl phosphate ⇌ 2-Oxoglutarate + L-Histidinol phosphate  (cytosol)
   Genes: NP_bin_17_GM000423 or NP_bin_17_GM001148

6. Ornithine carbamoyltransferase, EC 2.1.3.3
   Carbamoyl phosphate + L Ornithine ⇌ L-Citrulline + H+ + Phosphate  (cytosol)
   Genes: NP_bin_17_GM001406

7. Phosphoribosyl AMP cyclohydrolase, EC 3.5.4.19
   H2O + 1-(5-Phosphoribosyl)-AMP → 1-(5-Phosphoribosyl)-5-[(5-phosphoribosylamino)methylideneamino]imidazole-4-carboxamide  (cytosol)
   Genes: NP_bin_17_GM001569

8. O succinylhomoserine lyase  methanethiol, EC 4.2.99.9
   Methanethiol + O-Succinyl-L-homoserine → H+ + L-Methionine + Succinate  (cytosol)
   Genes: NP_bin_17_GM000143